Reactions with no subsystem in an organism or community that the file does not name (part 17 of 453)
Subsystem of ATLASmodel_new (apachecolab/GEM-Generation-Pipeline), a genome-scale metabolic model of an organism or community that the file does not name. It holds 133845 reactions.

3599. R18077
   2 NADPH + Oxygen + H+ + Deoxypodophyllotoxin <=> H2O + 2 NADP+|NADP|Nicotinamideadenine dinucleotide phosphate|beta-Nicotinamideadenine dinucleotide phosphate|TPN|Triphosphopyridinenucleotide| + Methanol + 4'-Demethyldeoxypodophyllotoxin

3600. R18079
   2 NADPH + Oxygen + H+ + Justicidin A <=> H2O + 2 NADP+|NADP|Nicotinamideadenine dinucleotide phosphate|beta-Nicotinamideadenine dinucleotide phosphate|TPN|Triphosphopyridinenucleotide| + Methanol + Diphyllin

3601. R18080
   2 NADPH + Oxygen + H+ + Balfourodinium <=> H2O + 2 NADP+|NADP|Nicotinamideadenine dinucleotide phosphate|beta-Nicotinamideadenine dinucleotide phosphate|TPN|Triphosphopyridinenucleotide| + Methanol + Pteleatine

3602. R18082
   2 NADPH + Oxygen + H+ + gamma-Fagarine <=> H2O + 2 NADP+|NADP|Nicotinamideadenine dinucleotide phosphate|beta-Nicotinamideadenine dinucleotide phosphate|TPN|Triphosphopyridinenucleotide| + Methanol + Robustine

3603. R18086
   2 NADPH + Oxygen + H+ + Paeonol <=> H2O + 2 NADP+|NADP|Nicotinamideadenine dinucleotide phosphate|beta-Nicotinamideadenine dinucleotide phosphate|TPN|Triphosphopyridinenucleotide| + Methanol + 2',4'-Dihydroxyacetophenone

3604. R18091
   2 NADPH + Oxygen + H+ + Xanthoxylin <=> H2O + 2 NADP+|NADP|Nicotinamideadenine dinucleotide phosphate|beta-Nicotinamideadenine dinucleotide phosphate|TPN|Triphosphopyridinenucleotide| + Methanol + 2',6'-Dihydroxy-4'-methoxyacetophenone

3605. R18092
   2 NADPH + Oxygen + H+ + Skimmianine <=> H2O + 2 NADP+|NADP|Nicotinamideadenine dinucleotide phosphate|beta-Nicotinamideadenine dinucleotide phosphate|TPN|Triphosphopyridinenucleotide| + Methanol + Haplopine

3606. R18094
   2 NADPH + Oxygen + H+ + p-Anisaldehyde <=> H2O + 2 NADP+|NADP|Nicotinamideadenine dinucleotide phosphate|beta-Nicotinamideadenine dinucleotide phosphate|TPN|Triphosphopyridinenucleotide| + Methanol + 4-Hydroxybenzaldehyde

3607. R18098
   2 NADPH + Oxygen + H+ + Syringic acid <=> H2O + 2 NADP+|NADP|Nicotinamideadenine dinucleotide phosphate|beta-Nicotinamideadenine dinucleotide phosphate|TPN|Triphosphopyridinenucleotide| + Methanol + 3-O-Methylgallate

3608. R18105
   2 NADPH + Oxygen + H+ + Convolamine <=> H2O + 2 NADP+|NADP|Nicotinamideadenine dinucleotide phosphate|beta-Nicotinamideadenine dinucleotide phosphate|TPN|Triphosphopyridinenucleotide| + Methanol + Phyllalbine

3609. R18109
   2 NADPH + Oxygen + H+ + Picropodophyllin <=> H2O + 2 NADP+|NADP|Nicotinamideadenine dinucleotide phosphate|beta-Nicotinamideadenine dinucleotide phosphate|TPN|Triphosphopyridinenucleotide| + Methanol + 4'-Demethylpodophyllotoxin

3610. R18111
   2 NADPH + Oxygen + H+ + Trachelogenin <=> H2O + 2 NADP+|NADP|Nicotinamideadenine dinucleotide phosphate|beta-Nicotinamideadenine dinucleotide phosphate|TPN|Triphosphopyridinenucleotide| + Methanol + Nortrachelogenin

3611. R18112
   2 NADPH + Oxygen + H+ + Allophanic acid methyl ester <=> H2O + 2 NADP+|NADP|Nicotinamideadenine dinucleotide phosphate|beta-Nicotinamideadenine dinucleotide phosphate|TPN|Triphosphopyridinenucleotide| + Methanol + Urea-1-carboxylate

3612. R18117
   2 NADPH + Oxygen + H+ + Sulfometuron methyl <=> H2O + 2 NADP+|NADP|Nicotinamideadenine dinucleotide phosphate|beta-Nicotinamideadenine dinucleotide phosphate|TPN|Triphosphopyridinenucleotide| + Methanol + Sulfometuron

3613. R18118
   2 NADPH + Oxygen + H+ + Tribenuron methyl <=> H2O + 2 NADP+|NADP|Nicotinamideadenine dinucleotide phosphate|beta-Nicotinamideadenine dinucleotide phosphate|TPN|Triphosphopyridinenucleotide| + Methanol + Tribenuron

3614. R18123
   2 NADPH + Oxygen + H+ + Diclofop methyl <=> H2O + 2 NADP+|NADP|Nicotinamideadenine dinucleotide phosphate|beta-Nicotinamideadenine dinucleotide phosphate|TPN|Triphosphopyridinenucleotide| + Methanol + Diclofop

3615. R18125
   2 NADPH + Oxygen + H+ + Haloxyfop methyl <=> H2O + 2 NADP+|NADP|Nicotinamideadenine dinucleotide phosphate|beta-Nicotinamideadenine dinucleotide phosphate|TPN|Triphosphopyridinenucleotide| + Methanol + Haloxyfop

3616. R18129
   2 NADPH + Oxygen + H+ + Methoxychlor <=> H2O + 2 NADP+|NADP|Nicotinamideadenine dinucleotide phosphate|beta-Nicotinamideadenine dinucleotide phosphate|TPN|Triphosphopyridinenucleotide| + Methanol + 1,1,1-Trichloro-2-(4-hydroxyphenyl)-2-(4-methoxyphenyl)ethane

3617. R18401
   2 NADPH + Oxygen + H+ + 1,1,1-Trichloro-2-(4-hydroxyphenyl)-2-(4-methoxyphenyl)ethane <=> H2O + 2 NADP+|NADP|Nicotinamideadenine dinucleotide phosphate|beta-Nicotinamideadenine dinucleotide phosphate|TPN|Triphosphopyridinenucleotide| + Methanol + 1,1,1-Trichloro-2,2-bis(4-hydroxyphenyl)ethane

3618. R22896
   S-Adenosyl-L-methionine|S-Adenosylmethionine|AdoMet|SAM| + 1,1,1-Trichloro-2,2-bis(4-hydroxyphenyl)ethane <=> S-Adenosyl-L-homocysteine|S-Adenosylhomocysteine| + H+ + 1,1,1-Trichloro-2-(4-hydroxyphenyl)-2-(4-methoxyphenyl)ethane

3619. R22935
   S-Adenosyl-L-methionine|S-Adenosylmethionine|AdoMet|SAM| + 1,1,1-Trichloro-2-(4-hydroxyphenyl)-2-(4-methoxyphenyl)ethane <=> S-Adenosyl-L-homocysteine|S-Adenosylhomocysteine| + H+ + Methoxychlor

3620. R22662
   S-Adenosyl-L-methionine|S-Adenosylmethionine|AdoMet|SAM| + Boschnialactone <=> S-Adenosyl-L-homocysteine|S-Adenosylhomocysteine| + H+ + Iridomyrmecin

3621. R22663
   S-Adenosyl-L-methionine|S-Adenosylmethionine|AdoMet|SAM| + Pinocembrin <=> S-Adenosyl-L-homocysteine|S-Adenosylhomocysteine| + H+ + Strobopinin

3622. R22664
   S-Adenosyl-L-methionine|S-Adenosylmethionine|AdoMet|SAM| + Pinocembrin <=> S-Adenosyl-L-homocysteine|S-Adenosylhomocysteine| + H+ + Pinostrobin

3623. R5978
   NADH|DPNH|Reducednicotinamide adenine dinucleotide| + H+ + Tectochrysin <=> NAD+|NAD|Nicotinamideadenine dinucleotide|DPN|Diphosphopyridinenucleotide|Nadide| + Pinostrobin

3624. R6502
   NADPH + H+ + Tectochrysin <=> NADP+|NADP|Nicotinamideadenine dinucleotide phosphate|beta-Nicotinamideadenine dinucleotide phosphate|TPN|Triphosphopyridinenucleotide| + Pinostrobin

3625. R9496
   Oxygen + Pinostrobin <=> Hydrogen peroxide|H2O2|Oxydol| + Tectochrysin

3626. R5525
   H2O + Oxygen + 2-Hydroxy-3-oxopropane-1-sulfonate <=> Hydrogen peroxide|H2O2|Oxydol| + (S)-3-Sulfolactate

3627. R5527
   H2O + Oxygen + 5-(Dihydroxymethyl)furan-2-carbaldehyde <=> Hydrogen peroxide|H2O2|Oxydol| + 5-(Dihydroxymethyl)furan-2-carboxylate

3628. R1892
   H2O + NAD+|NAD|Nicotinamideadenine dinucleotide|DPN|Diphosphopyridinenucleotide|Nadide| + 5-(Dihydroxymethyl)furan-2-carbaldehyde <=> NADH|DPNH|Reducednicotinamide adenine dinucleotide| + H+ + 5-(Dihydroxymethyl)furan-2-carboxylate

3629. R2024
   H2O + NADP+|NADP|Nicotinamideadenine dinucleotide phosphate|beta-Nicotinamideadenine dinucleotide phosphate|TPN|Triphosphopyridinenucleotide| + 5-(Dihydroxymethyl)furan-2-carbaldehyde <=> NADPH + H+ + 5-(Dihydroxymethyl)furan-2-carboxylate

3630. R13945
   NADPH + Oxygen + H+ + 5-Hydroxymethyl-2-furoate <=> H2O + NADP+|NADP|Nicotinamideadenine dinucleotide phosphate|beta-Nicotinamideadenine dinucleotide phosphate|TPN|Triphosphopyridinenucleotide| + 5-(Dihydroxymethyl)furan-2-carboxylate

3631. R14002
   NADPH + Oxygen + H+ + 5-(Dihydroxymethyl)furan-2-carbaldehyde <=> H2O + NADP+|NADP|Nicotinamideadenine dinucleotide phosphate|beta-Nicotinamideadenine dinucleotide phosphate|TPN|Triphosphopyridinenucleotide| + 5-(Dihydroxymethyl)furan-2-carboxylate

3632. R16177
   NADH|DPNH|Reducednicotinamide adenine dinucleotide| + Oxygen + H+ + 5-Hydroxymethyl-2-furoate <=> H2O + NAD+|NAD|Nicotinamideadenine dinucleotide|DPN|Diphosphopyridinenucleotide|Nadide| + 5-(Dihydroxymethyl)furan-2-carboxylate

3633. R16234
   NADH|DPNH|Reducednicotinamide adenine dinucleotide| + Oxygen + H+ + 5-(Dihydroxymethyl)furan-2-carbaldehyde <=> H2O + NAD+|NAD|Nicotinamideadenine dinucleotide|DPN|Diphosphopyridinenucleotide|Nadide| + 5-(Dihydroxymethyl)furan-2-carboxylate

3634. R132891
   5-(Dihydroxymethyl)furan-2-carboxylate <=> H2O + 5-Formyl-2-furoate

3635. R210
   NADH|DPNH|Reducednicotinamide adenine dinucleotide| + H+ + 3'-Keto-3'-deoxy-AMP <=> NAD+|NAD|Nicotinamideadenine dinucleotide|DPN|Diphosphopyridinenucleotide|Nadide| + AMP

3636. R213
   NADH|DPNH|Reducednicotinamide adenine dinucleotide| + H+ + 3-Keto-beta-D-galactose <=> NAD+|NAD|Nicotinamideadenine dinucleotide|DPN|Diphosphopyridinenucleotide|Nadide| + D-Glucose

3637. R215
   NADH|DPNH|Reducednicotinamide adenine dinucleotide| + H+ + 2-Dehydro-D-glucose <=> NAD+|NAD|Nicotinamideadenine dinucleotide|DPN|Diphosphopyridinenucleotide|Nadide| + D-Glucose

3638. R217
   NADH|DPNH|Reducednicotinamide adenine dinucleotide| + H+ + 2-Aminomalonate semialdehyde <=> NAD+|NAD|Nicotinamideadenine dinucleotide|DPN|Diphosphopyridinenucleotide|Nadide| + L-Serine

3639. R218
   NADH|DPNH|Reducednicotinamide adenine dinucleotide| + H+ + 3-Ketosucrose <=> NAD+|NAD|Nicotinamideadenine dinucleotide|DPN|Diphosphopyridinenucleotide|Nadide| + Sucrose

3640. R220
   NAD+|NAD|Nicotinamideadenine dinucleotide|DPN|Diphosphopyridinenucleotide|Nadide| + D-Glucose 6-phosphate <=> NADH|DPNH|Reducednicotinamide adenine dinucleotide| + H+ + D-Glucono-1,5-lactone 6-phosphate

3641. R60062
   ATP + D-Glucono-1,5-lactone <=> ADP + D-Glucono-1,5-lactone 6-phosphate

3642. R62570
   ATP + D-Glucono-1,5-lactone 6-phosphate <=> D-Glucono-1,5-lactone + Adenosine tetraphosphate

3643. R8796
   H2O + Oxygen + N-D-Glucosylarylamine <=> Hydrogen peroxide|H2O2|Oxydol| + D-Glucono-1,5-lactone + Aniline

3644. R8819
   H2O + Oxygen + N-Glycosyl-L-asparagine <=> Hydrogen peroxide|H2O2|Oxydol| + L-Asparagine + D-Glucono-1,5-lactone

3645. R7021
   H2O + NAD+|NAD|Nicotinamideadenine dinucleotide|DPN|Diphosphopyridinenucleotide|Nadide| + [L-Asp(4-L-Arg)]n <=> NADH|DPNH|Reducednicotinamide adenine dinucleotide| + H+ + L-Asparagine + 5-Guanidino-2-oxopentanoate

3646. R7059
   NADH|DPNH|Reducednicotinamide adenine dinucleotide| + Ammonia + H+ + 2-Oxosuccinamate <=> H2O + NAD+|NAD|Nicotinamideadenine dinucleotide|DPN|Diphosphopyridinenucleotide|Nadide| + L-Asparagine

3647. R7581
   H2O + NADP+|NADP|Nicotinamideadenine dinucleotide phosphate|beta-Nicotinamideadenine dinucleotide phosphate|TPN|Triphosphopyridinenucleotide| + [L-Asp(4-L-Arg)]n <=> NADPH + H+ + L-Asparagine + 5-Guanidino-2-oxopentanoate

3648. R7628
   NADPH + Ammonia + H+ + 2-Oxosuccinamate <=> H2O + NADP+|NADP|Nicotinamideadenine dinucleotide phosphate|beta-Nicotinamideadenine dinucleotide phosphate|TPN|Triphosphopyridinenucleotide| + L-Asparagine

3649. R8503
   H2O + Oxygen + [L-Asp(4-L-Arg)]n <=> Hydrogen peroxide|H2O2|Oxydol| + L-Asparagine + 5-Guanidino-2-oxopentanoate

3650. R8576
   H2O + Oxygen + L-Asparagine <=> Ammonia + Hydrogen peroxide|H2O2|Oxydol| + 2-Oxosuccinamate

3651. R3432
   Oxygen + 2-Oxosuccinamate + Parapyruvate <=> 2 CO2 + Citramalate + Monoamide of dicarboxylate

3652. R1637
   Monoamide of dicarboxylate <=> CO2 + Acetamide

3653. R6836
   H2O + NAD+|NAD|Nicotinamideadenine dinucleotide|DPN|Diphosphopyridinenucleotide|Nadide| + N(gamma)-Acetyldiaminobutyrate <=> NADH|DPNH|Reducednicotinamide adenine dinucleotide| + H+ + L-Aspartate 4-semialdehyde + Acetamide

3654. R221
   NADH|DPNH|Reducednicotinamide adenine dinucleotide| + H+ + D-Glyceraldehyde 3-phosphate <=> NAD+|NAD|Nicotinamideadenine dinucleotide|DPN|Diphosphopyridinenucleotide|Nadide| + sn-Glycerol 3-phosphate

3655. R225
   NADH|DPNH|Reducednicotinamide adenine dinucleotide| + H+ + Hydroxypyruvaldehyde phosphate <=> NAD+|NAD|Nicotinamideadenine dinucleotide|DPN|Diphosphopyridinenucleotide|Nadide| + Glycerone phosphate

3656. R1045
   NADPH + H+ + Hydroxypyruvaldehyde phosphate <=> NADP+|NADP|Nicotinamideadenine dinucleotide phosphate|beta-Nicotinamideadenine dinucleotide phosphate|TPN|Triphosphopyridinenucleotide| + Glycerone phosphate

3657. R1557
   NAD+|NAD|Nicotinamideadenine dinucleotide|DPN|Diphosphopyridinenucleotide|Nadide| + 4-Phospho-D-erythronate <=> NADH|DPNH|Reducednicotinamide adenine dinucleotide| + CO2 + H+ + Glycerone phosphate

3658. R1600
   NADP+|NADP|Nicotinamideadenine dinucleotide phosphate|beta-Nicotinamideadenine dinucleotide phosphate|TPN|Triphosphopyridinenucleotide| + 4-Phospho-D-erythronate <=> NADPH + CO2 + H+ + Glycerone phosphate

3659. R2447
   NADH|DPNH|Reducednicotinamide adenine dinucleotide| + H+ + Palmitoylglycerone phosphate <=> NAD+|NAD|Nicotinamideadenine dinucleotide|DPN|Diphosphopyridinenucleotide|Nadide| + Glycerone phosphate + Hexadecanal

3660. R2484
   NADH|DPNH|Reducednicotinamide adenine dinucleotide| + H+ + Stearoylglycerone phosphate <=> NAD+|NAD|Nicotinamideadenine dinucleotide|DPN|Diphosphopyridinenucleotide|Nadide| + Glycerone phosphate + Octadecanal

3661. R2742
   NADPH + H+ + Palmitoylglycerone phosphate <=> NADP+|NADP|Nicotinamideadenine dinucleotide phosphate|beta-Nicotinamideadenine dinucleotide phosphate|TPN|Triphosphopyridinenucleotide| + Glycerone phosphate + Hexadecanal

3662. R2786
   NADPH + H+ + Stearoylglycerone phosphate <=> NADP+|NADP|Nicotinamideadenine dinucleotide phosphate|beta-Nicotinamideadenine dinucleotide phosphate|TPN|Triphosphopyridinenucleotide| + Glycerone phosphate + Octadecanal

3663. R10527
   Hydrogen peroxide|H2O2|Oxydol| + sn-Glycerol 3-phosphate <=> 2 H2O + Glycerone phosphate

3664. R10528
   Hydrogen peroxide|H2O2|Oxydol| + Glycerone phosphate <=> 2 H2O + Hydroxypyruvaldehyde phosphate

3665. R229
   NADH|DPNH|Reducednicotinamide adenine dinucleotide| + H+ + Hydroxypyruvaldehyde phosphate <=> NAD+|NAD|Nicotinamideadenine dinucleotide|DPN|Diphosphopyridinenucleotide|Nadide| + D-Glyceraldehyde 3-phosphate

3666. R1043
   NADPH + H+ + D-Glyceraldehyde 3-phosphate <=> NADP+|NADP|Nicotinamideadenine dinucleotide phosphate|beta-Nicotinamideadenine dinucleotide phosphate|TPN|Triphosphopyridinenucleotide| + sn-Glycerol 3-phosphate

3667. R886
   NADPH + H+ + 2-Formylglutarate <=> NADP+|NADP|Nicotinamideadenine dinucleotide phosphate|beta-Nicotinamideadenine dinucleotide phosphate|TPN|Triphosphopyridinenucleotide| + (S)-2-(Hydroxymethyl)glutarate

3668. R10423
   Hydrogen peroxide|H2O2|Oxydol| + (S)-2-(Hydroxymethyl)glutarate <=> 2 H2O + 2-Formylglutarate

3669. R1650
   2-Formylglutarate <=> CO2 + 5-Oxopentanoate

3670. R423
   NADH|DPNH|Reducednicotinamide adenine dinucleotide| + H+ + 5-Oxopentanoate <=> NAD+|NAD|Nicotinamideadenine dinucleotide|DPN|Diphosphopyridinenucleotide|Nadide| + 5-Hydroxypentanoate

3671. R1183
   NADPH + H+ + 5-Oxopentanoate <=> NADP+|NADP|Nicotinamideadenine dinucleotide phosphate|beta-Nicotinamideadenine dinucleotide phosphate|TPN|Triphosphopyridinenucleotide| + 5-Hydroxypentanoate

3672. R7879
   NADP+|NADP|Nicotinamideadenine dinucleotide phosphate|beta-Nicotinamideadenine dinucleotide phosphate|TPN|Triphosphopyridinenucleotide| + 5-Hydroxypentanoate <=> NADPH + H+ + 3-Oxopentanoic acid

3673. R8119
   NADP+|NADP|Nicotinamideadenine dinucleotide phosphate|beta-Nicotinamideadenine dinucleotide phosphate|TPN|Triphosphopyridinenucleotide| + 5-Aminopentanoate + 5alpha-Androstane-11beta,17beta-diol <=> NADPH + H+ + 3-Oxopentanoic acid + 17beta-Amino-5alpha-androstan-11beta-ol

3674. R7989
   NADP+|NADP|Nicotinamideadenine dinucleotide phosphate|beta-Nicotinamideadenine dinucleotide phosphate|TPN|Triphosphopyridinenucleotide| + L-Ornithine + 5alpha-Androstane-11beta,17beta-diol <=> NADPH + H+ + 5-Aminolevulinate + 17beta-Amino-5alpha-androstan-11beta-ol

3675. R8020
   NADP+|NADP|Nicotinamideadenine dinucleotide phosphate|beta-Nicotinamideadenine dinucleotide phosphate|TPN|Triphosphopyridinenucleotide| + L-Glutamate + 5alpha-Androstane-11beta,17beta-diol <=> NADPH + 2-Oxoglutarate + H+ + 17beta-Amino-5alpha-androstan-11beta-ol

3676. R8050
   NADP+|NADP|Nicotinamideadenine dinucleotide phosphate|beta-Nicotinamideadenine dinucleotide phosphate|TPN|Triphosphopyridinenucleotide| + L-Glutamine + 5alpha-Androstane-11beta,17beta-diol <=> NADPH + H+ + 4-Oxoglutaramate + 17beta-Amino-5alpha-androstan-11beta-ol

3677. R8157
   NADP+|NADP|Nicotinamideadenine dinucleotide phosphate|beta-Nicotinamideadenine dinucleotide phosphate|TPN|Triphosphopyridinenucleotide| + L-Glutamate 5-semialdehyde + 5alpha-Androstane-11beta,17beta-diol <=> NADPH + H+ + 4,5-Dioxopentanoate + 17beta-Amino-5alpha-androstan-11beta-ol

3678. R8188
   NADP+|NADP|Nicotinamideadenine dinucleotide phosphate|beta-Nicotinamideadenine dinucleotide phosphate|TPN|Triphosphopyridinenucleotide| + L-2-Aminoadipate + 5alpha-Androstane-11beta,17beta-diol <=> NADPH + H+ + 3-Oxoadipate + 17beta-Amino-5alpha-androstan-11beta-ol

3679. R8300
   NADP+|NADP|Nicotinamideadenine dinucleotide phosphate|beta-Nicotinamideadenine dinucleotide phosphate|TPN|Triphosphopyridinenucleotide| + (S)-4-Amino-5-oxopentanoate + 5alpha-Androstane-11beta,17beta-diol <=> NADPH + H+ + 2,5-Dioxopentanoate + 17beta-Amino-5alpha-androstan-11beta-ol

3680. R1897
   H2O + NAD+|NAD|Nicotinamideadenine dinucleotide|DPN|Diphosphopyridinenucleotide|Nadide| + 2,5-Dioxopentanoate <=> NADH|DPNH|Reducednicotinamide adenine dinucleotide| + 2-Oxoglutarate + H+

3681. R1695
   H2O + NAD+|NAD|Nicotinamideadenine dinucleotide|DPN|Diphosphopyridinenucleotide|Nadide| + 4,5-Dioxopentanoate <=> NADH|DPNH|Reducednicotinamide adenine dinucleotide| + 2-Oxoglutarate + H+

3682. R1752
   H2O + NADP+|NADP|Nicotinamideadenine dinucleotide phosphate|beta-Nicotinamideadenine dinucleotide phosphate|TPN|Triphosphopyridinenucleotide| + 4,5-Dioxopentanoate <=> NADPH + 2-Oxoglutarate + H+

3683. R3412
   Oxygen + 2-Oxoglutarate + Parapyruvate <=> 2 CO2 + Succinate + Citramalate

3684. R3474
   Oxygen + 2-Oxoglutarate + 4-Methylene-2-oxoglutarate <=> 2 CO2 + Succinate + Itaconate

3685. R3654
   Oxygen + 2-Oxoglutarate + 2-Oxopimelate <=> 2 CO2 + Succinate + Adipate

3686. R3769
   Oxygen + 2-Oxoglutarate + 2-Oxo-4-phenylbutyric acid <=> 2 CO2 + Succinate + Phenylpropanoate

3687. R3404
   Oxygen + Parapyruvate + 2-Oxo-4-phenylbutyric acid <=> 2 CO2 + Citramalate + Phenylpropanoate

3688. R3466
   Oxygen + 4-Methylene-2-oxoglutarate + 2-Oxo-4-phenylbutyric acid <=> 2 CO2 + Itaconate + Phenylpropanoate

3689. R3646
   Oxygen + 2-Oxopimelate + 2-Oxo-4-phenylbutyric acid <=> 2 CO2 + Phenylpropanoate + Adipate

3690. R3761
   Oxygen + 2 2-Oxo-4-phenylbutyric acid <=> 2 CO2 + 2 Phenylpropanoate

3691. R3762
   Oxygen + 2-Oxo-4-phenylbutyric acid + 2-Oxo-3-(5-oxofuran-2-ylidene)propanoate <=> 2 CO2 + cis-4-Carboxymethylenebut-2-en-4-olide + Phenylpropanoate

3692. R3405
   Oxygen + Parapyruvate + 2-Oxo-3-(5-oxofuran-2-ylidene)propanoate <=> 2 CO2 + Citramalate + cis-4-Carboxymethylenebut-2-en-4-olide

3693. R3467
   Oxygen + 4-Methylene-2-oxoglutarate + 2-Oxo-3-(5-oxofuran-2-ylidene)propanoate <=> 2 CO2 + Itaconate + cis-4-Carboxymethylenebut-2-en-4-olide

3694. R3647
   Oxygen + 2-Oxopimelate + 2-Oxo-3-(5-oxofuran-2-ylidene)propanoate <=> 2 CO2 + cis-4-Carboxymethylenebut-2-en-4-olide + Adipate

3695. R3818
   Oxygen + 2 2-Oxo-3-(5-oxofuran-2-ylidene)propanoate <=> 2 CO2 + 2 cis-4-Carboxymethylenebut-2-en-4-olide

3696. R3819
   Oxygen + Pyruvate + 2-Oxo-3-(5-oxofuran-2-ylidene)propanoate <=> 2 CO2 + Acetate + cis-4-Carboxymethylenebut-2-en-4-olide

3697. R1616
   Malonate <=> CO2 + Acetate

3698. R3406
   Oxygen + Pyruvate + Parapyruvate <=> 2 CO2 + Acetate + Citramalate

3699. R3468
   Oxygen + Pyruvate + 4-Methylene-2-oxoglutarate <=> 2 CO2 + Acetate + Itaconate

3700. R3648
   Oxygen + Pyruvate + 2-Oxopimelate <=> 2 CO2 + Acetate + Adipate

3701. R3763
   Oxygen + Pyruvate + 2-Oxo-4-phenylbutyric acid <=> 2 CO2 + Acetate + Phenylpropanoate

3702. R3874
   Oxygen + 2 Pyruvate <=> 2 CO2 + 2 Acetate

3703. R3877
   Oxygen + Pyruvate + 4-Methyl-2-oxopentanoate <=> 2 CO2 + Acetate + 3-Methylbutanoic acid

3704. R3879
   Oxygen + Pyruvate + 2-Oxohexanoic acid <=> 2 CO2 + Acetate + Pentanoate

3705. R3880
   Oxygen + Pyruvate + 2-Oxoglutarate <=> 2 CO2 + Acetate + Succinate

3706. R3881
   Oxygen + Pyruvate + Oxomalonate <=> 2 CO2 + Acetate + Oxalate

3707. R3413
   Oxygen + Oxomalonate + Parapyruvate <=> 2 CO2 + Oxalate + Citramalate

3708. R3475
   Oxygen + Oxomalonate + 4-Methylene-2-oxoglutarate <=> 2 CO2 + Oxalate + Itaconate

3709. R3655
   Oxygen + Oxomalonate + 2-Oxopimelate <=> 2 CO2 + Oxalate + Adipate

3710. R3770
   Oxygen + Oxomalonate + 2-Oxo-4-phenylbutyric acid <=> 2 CO2 + Oxalate + Phenylpropanoate

3711. R3782
   Oxygen + Oxalate + 2-Oxo-4-phenylbutyric acid <=> 2 CO2 + HCO3-|Bicarbonate|Hydrogencarbonate|Acidcarbonate| + Phenylpropanoate

3712. R3838
   Oxygen + Oxalate + 2-Oxo-3-(5-oxofuran-2-ylidene)propanoate <=> 2 CO2 + HCO3-|Bicarbonate|Hydrogencarbonate|Acidcarbonate| + cis-4-Carboxymethylenebut-2-en-4-olide

3713. R3893
   Oxygen + Pyruvate + Oxalate <=> 2 CO2 + Acetate + HCO3-|Bicarbonate|Hydrogencarbonate|Acidcarbonate|

3714. R4052
   Oxygen + Oxalate + 4-Methyl-2-oxopentanoate <=> 2 CO2 + HCO3-|Bicarbonate|Hydrogencarbonate|Acidcarbonate| + 3-Methylbutanoic acid

3715. R4153
   Oxygen + Oxalate + 2-Oxohexanoic acid <=> 2 CO2 + HCO3-|Bicarbonate|Hydrogencarbonate|Acidcarbonate| + Pentanoate

3716. R4202
   Oxygen + 2-Oxoglutarate + Oxalate <=> 2 CO2 + Succinate + HCO3-|Bicarbonate|Hydrogencarbonate|Acidcarbonate|

3717. R4250
   Oxygen + Oxomalonate <=> 2 CO2 + HCO3-|Bicarbonate|Hydrogencarbonate|Acidcarbonate|

3718. R4297
   Oxygen + Oxalate + 2-Oxoadipate <=> 2 CO2 + HCO3-|Bicarbonate|Hydrogencarbonate|Acidcarbonate| + Glutarate

3719. R4343
   Oxygen + Oxalate + 2,5-Dioxopentanoate <=> 2 CO2 + Succinate semialdehyde + HCO3-|Bicarbonate|Hydrogencarbonate|Acidcarbonate|

3720. R3153
   NADP+|NADP|Nicotinamideadenine dinucleotide phosphate|beta-Nicotinamideadenine dinucleotide phosphate|TPN|Triphosphopyridinenucleotide| + Glutathione + Succinate semialdehyde <=> NADPH + S-Succinylglutathione

3721. R28028
   CoA|CoenzymeA|CoA-SH| + S-Succinylglutathione <=> Glutathione + Succinyl-CoA

3722. R3002
   NADH|DPNH|Reducednicotinamide adenine dinucleotide| + H+ + S-Acylglutathione <=> NAD+|NAD|Nicotinamideadenine dinucleotide|DPN|Diphosphopyridinenucleotide|Nadide| + Glutathione + Aldehyde

3723. R230
   NAD+|NAD|Nicotinamideadenine dinucleotide|DPN|Diphosphopyridinenucleotide|Nadide| + D-Ribose <=> NADH|DPNH|Reducednicotinamide adenine dinucleotide| + H+ + D-Arabinono-1,4-lactone

3724. R233
   NAD+|NAD|Nicotinamideadenine dinucleotide|DPN|Diphosphopyridinenucleotide|Nadide| + N-Acetyl-D-glucosamine <=> NADH|DPNH|Reducednicotinamide adenine dinucleotide| + H+ + N-Acetyl-D-mannosaminolactone

3725. R1053
   NADP+|NADP|Nicotinamideadenine dinucleotide phosphate|beta-Nicotinamideadenine dinucleotide phosphate|TPN|Triphosphopyridinenucleotide| + N-Acetyl-D-glucosamine <=> NADPH + H+ + N-Acetyl-D-mannosaminolactone

3726. R7280
   H2O + NAD+|NAD|Nicotinamideadenine dinucleotide|DPN|Diphosphopyridinenucleotide|Nadide| + N-Acetyl-D-mannosaminolactone <=> NADH|DPNH|Reducednicotinamide adenine dinucleotide| + H+ + Acetamide + 2-Dehydro-D-glucono-1,5-lactone

3727. R239
   NADH|DPNH|Reducednicotinamide adenine dinucleotide| + H+ + 5-Dehydro-4-deoxy-D-glucuronate <=> NAD+|NAD|Nicotinamideadenine dinucleotide|DPN|Diphosphopyridinenucleotide|Nadide| + 2-Dehydro-3-deoxy-D-gluconate

3728. R1067
   NADPH + H+ + (4S)-4,6-Dihydroxy-2,5-dioxohexanoate <=> NADP+|NADP|Nicotinamideadenine dinucleotide phosphate|beta-Nicotinamideadenine dinucleotide phosphate|TPN|Triphosphopyridinenucleotide| + 2-Dehydro-3-deoxy-D-gluconate

3729. R10541
   Hydrogen peroxide|H2O2|Oxydol| + 2-Dehydro-3-deoxy-D-gluconate <=> 2 H2O + (4S)-4,6-Dihydroxy-2,5-dioxohexanoate

3730. R14808
   H2O + NADP+|NADP|Nicotinamideadenine dinucleotide phosphate|beta-Nicotinamideadenine dinucleotide phosphate|TPN|Triphosphopyridinenucleotide| + 2,5-Didehydro-D-gluconate <=> NADPH + Oxygen + H+ + (4S)-4,6-Dihydroxy-2,5-dioxohexanoate

3731. R16937
   H2O + NAD+|NAD|Nicotinamideadenine dinucleotide|DPN|Diphosphopyridinenucleotide|Nadide| + 2,5-Didehydro-D-gluconate <=> NADH|DPNH|Reducednicotinamide adenine dinucleotide| + Oxygen + H+ + (4S)-4,6-Dihydroxy-2,5-dioxohexanoate

3732. R20575
   Oxygen + 2 H+ + (4S)-4,6-Dihydroxy-2,5-dioxohexanoate <=> H2O + 2,5-Didehydro-D-gluconate

3733. R342
   NADH|DPNH|Reducednicotinamide adenine dinucleotide| + H+ + 2,5-Didehydro-D-gluconate <=> NAD+|NAD|Nicotinamideadenine dinucleotide|DPN|Diphosphopyridinenucleotide|Nadide| + 5-Dehydro-D-gluconate

3734. R240
   NADH|DPNH|Reducednicotinamide adenine dinucleotide| + H+ + 5'-Dehydroadenosine <=> NAD+|NAD|Nicotinamideadenine dinucleotide|DPN|Diphosphopyridinenucleotide|Nadide| + Adenosine

3735. R1069
   NADPH + H+ + 5'-Dehydroadenosine <=> NADP+|NADP|Nicotinamideadenine dinucleotide phosphate|beta-Nicotinamideadenine dinucleotide phosphate|TPN|Triphosphopyridinenucleotide| + Adenosine

3736. R1782
   2 NADH|DPNH|Reducednicotinamide adenine dinucleotide| + 2 H+ + 9-Riburonosyladenine <=> H2O + 2 NAD+|NAD|Nicotinamideadenine dinucleotide|DPN|Diphosphopyridinenucleotide|Nadide| + Adenosine

3737. R6962
   H2O + NAD+|NAD|Nicotinamideadenine dinucleotide|DPN|Diphosphopyridinenucleotide|Nadide| + Isopentenyl adenosine <=> NADH|DPNH|Reducednicotinamide adenine dinucleotide| + H+ + Adenosine + 3-Methyl-2-butenal

3738. R7521
   H2O + NADP+|NADP|Nicotinamideadenine dinucleotide phosphate|beta-Nicotinamideadenine dinucleotide phosphate|TPN|Triphosphopyridinenucleotide| + Isopentenyl adenosine <=> NADPH + H+ + Adenosine + 3-Methyl-2-butenal

3739. R8415
   H2O + Oxygen + Isopentenyl adenosine <=> Hydrogen peroxide|H2O2|Oxydol| + Adenosine + 3-Methyl-2-butenal

3740. R8581
   H2O + Oxygen + Adenosine <=> Hydrogen peroxide|H2O2|Oxydol| + Adenine + D-Arabinono-1,4-lactone

3741. R6884
   H2O + NAD+|NAD|Nicotinamideadenine dinucleotide|DPN|Diphosphopyridinenucleotide|Nadide| + Kinetin <=> NADH|DPNH|Reducednicotinamide adenine dinucleotide| + H+ + Adenine + Furfural

3742. R2159
   NADH|DPNH|Reducednicotinamide adenine dinucleotide| + H+ + Mometasone furoate <=> NAD+|NAD|Nicotinamideadenine dinucleotide|DPN|Diphosphopyridinenucleotide|Nadide| + Mometasone + Furfural

3743. R2827
   NADPH + H+ + Mometasone furoate <=> NADP+|NADP|Nicotinamideadenine dinucleotide phosphate|beta-Nicotinamideadenine dinucleotide phosphate|TPN|Triphosphopyridinenucleotide| + Mometasone + Furfural

3744. R7238
   H2O + NAD+|NAD|Nicotinamideadenine dinucleotide|DPN|Diphosphopyridinenucleotide|Nadide| + N-Furfurylformamide <=> NADH|DPNH|Reducednicotinamide adenine dinucleotide| + H+ + Formamide + Furfural

3745. R7444
   H2O + NADP+|NADP|Nicotinamideadenine dinucleotide phosphate|beta-Nicotinamideadenine dinucleotide phosphate|TPN|Triphosphopyridinenucleotide| + Kinetin <=> NADPH + H+ + Adenine + Furfural

3746. R7792
   H2O + NADP+|NADP|Nicotinamideadenine dinucleotide phosphate|beta-Nicotinamideadenine dinucleotide phosphate|TPN|Triphosphopyridinenucleotide| + N-Furfurylformamide <=> NADPH + H+ + Formamide + Furfural

3747. R8779
   H2O + Oxygen + N-Furfurylformamide <=> Hydrogen peroxide|H2O2|Oxydol| + Formamide + Furfural

3748. R9044
   H2O + Oxygen + Kinetin <=> Hydrogen peroxide|H2O2|Oxydol| + Adenine + Furfural

3749. R9861
   Adenine + FADH2 + Furfural <=> H2O + FAD + Kinetin

3750. R10046
   Formamide + FADH2 + Furfural <=> H2O + FAD + N-Furfurylformamide

3751. R6901
   H2O + NAD+|NAD|Nicotinamideadenine dinucleotide|DPN|Diphosphopyridinenucleotide|Nadide| + 6-Benzylaminopurine <=> NADH|DPNH|Reducednicotinamide adenine dinucleotide| + H+ + Adenine + Aromatic aldehyde

3752. R7295
   H2O + NAD+|NAD|Nicotinamideadenine dinucleotide|DPN|Diphosphopyridinenucleotide|Nadide| + N6-(delta2-Isopentenyl)-adenine <=> NADH|DPNH|Reducednicotinamide adenine dinucleotide| + H+ + Adenine + 3-Methyl-2-butenal

3753. R7461
   H2O + NADP+|NADP|Nicotinamideadenine dinucleotide phosphate|beta-Nicotinamideadenine dinucleotide phosphate|TPN|Triphosphopyridinenucleotide| + 6-Benzylaminopurine <=> NADPH + H+ + Adenine + Aromatic aldehyde

3754. R7853
   H2O + NADP+|NADP|Nicotinamideadenine dinucleotide phosphate|beta-Nicotinamideadenine dinucleotide phosphate|TPN|Triphosphopyridinenucleotide| + N6-(delta2-Isopentenyl)-adenine <=> NADPH + H+ + Adenine + 3-Methyl-2-butenal

3755. R8624
   H2O + Oxygen + Deoxyadenosine <=> Hydrogen peroxide|H2O2|Oxydol| + Adenine + Deoxyribonolactone

3756. R8862
   H2O + Oxygen + N6-(delta2-Isopentenyl)-adenine <=> Hydrogen peroxide|H2O2|Oxydol| + Adenine + 3-Methyl-2-butenal

3757. R9057
   H2O + Oxygen + 6-Methylaminopurine <=> Hydrogen peroxide|H2O2|Oxydol| + Formaldehyde + Adenine

3758. R9091
   H2O + Oxygen + 6-Benzylaminopurine <=> Hydrogen peroxide|H2O2|Oxydol| + Adenine + Aromatic aldehyde

3759. R9872
   Formaldehyde + Adenine + FADH2 <=> H2O + FAD + 6-Methylaminopurine

3760. R8849
   H2O + Oxygen + N6-Methyl-2'-deoxyadenosine <=> Hydrogen peroxide|H2O2|Oxydol| + Deoxyribonolactone + 6-Methylaminopurine

3761. R380
   NAD+|NAD|Nicotinamideadenine dinucleotide|DPN|Diphosphopyridinenucleotide|Nadide| + Deoxyribose <=> NADH|DPNH|Reducednicotinamide adenine dinucleotide| + H+ + Deoxyribonolactone

3762. R1163
   NADP+|NADP|Nicotinamideadenine dinucleotide phosphate|beta-Nicotinamideadenine dinucleotide phosphate|TPN|Triphosphopyridinenucleotide| + Deoxyribose <=> NADPH + H+ + Deoxyribonolactone

3763. R8596
   H2O + Oxygen + Deoxyguanosine <=> Hydrogen peroxide|H2O2|Oxydol| + Guanine + Deoxyribonolactone

3764. R8649
   H2O + Oxygen + Deoxycytidine <=> Hydrogen peroxide|H2O2|Oxydol| + Cytosine + Deoxyribonolactone

3765. R8831
   H2O + Oxygen + 5-Methyl-2'-deoxycytidine <=> Hydrogen peroxide|H2O2|Oxydol| + 5-Methylcytosine + Deoxyribonolactone

3766. R23535
   S-Adenosyl-L-methionine|S-Adenosylmethionine|AdoMet|SAM| + Cytosine <=> S-Adenosyl-L-homocysteine|S-Adenosylhomocysteine| + H+ + 5-Methylcytosine

3767. R25299
   S-Adenosyl-L-methionine|S-Adenosylmethionine|AdoMet|SAM| + Cytosine <=> S-Adenosyl-L-homocysteine|S-Adenosylhomocysteine| + 5-Methylcytosine

3768. R26843
   5,10-Methylenetetrahydrofolate + Cytosine <=> Dihydrofolate + 5-Methylcytosine

3769. R26911
   Cytosine + 5,10-Methylenetetrahydromethanopterin <=> 5-Methylcytosine + 7,8-Dihydromethanopterin

3770. R45867
   Orthophosphate + Deoxy-5-methylcytidylate <=> 5-Methylcytosine + 2-Deoxy-D-ribose 1,5-bisphosphate

3771. R45868
   Orthophosphate + 5-Methyl-2'-deoxycytidine <=> 2-Deoxy-D-ribose 1-phosphate + 5-Methylcytosine

3772. R45907
   5-Methylcytosine + D-Ribose 1-diphosphate <=> Diphosphate + 5-Methyl-2'-deoxycytidine

3773. R23660
   S-Adenosyl-L-methionine|S-Adenosylmethionine|AdoMet|SAM| + Deoxycytidine <=> S-Adenosyl-L-homocysteine|S-Adenosylhomocysteine| + H+ + 5-Methyl-2'-deoxycytidine

3774. R22665
   S-Adenosyl-L-methionine|S-Adenosylmethionine|AdoMet|SAM| + 3',4'-Dihydroxyacetophenone <=> S-Adenosyl-L-homocysteine|S-Adenosylhomocysteine| + H+ + Apocynin

3775. R22666
   S-Adenosyl-L-methionine|S-Adenosylmethionine|AdoMet|SAM| + Flindersine <=> S-Adenosyl-L-homocysteine|S-Adenosylhomocysteine| + H+ + N-Methylflindersine

3776. R22667
   S-Adenosyl-L-methionine|S-Adenosylmethionine|AdoMet|SAM| + 2',6'-Dihydroxy-4'-methoxyacetophenone <=> S-Adenosyl-L-homocysteine|S-Adenosylhomocysteine| + H+ + Xanthoxylin

3777. R22668
   S-Adenosyl-L-methionine|S-Adenosylmethionine|AdoMet|SAM| + Matairesinol <=> S-Adenosyl-L-homocysteine|S-Adenosylhomocysteine| + H+ + Arctigenin

3778. R22669
   S-Adenosyl-L-methionine|S-Adenosylmethionine|AdoMet|SAM| + Pteleatine <=> S-Adenosyl-L-homocysteine|S-Adenosylhomocysteine| + H+ + Balfourodinium

3779. R22670
   S-Adenosyl-L-methionine|S-Adenosylmethionine|AdoMet|SAM| + Robustine <=> S-Adenosyl-L-homocysteine|S-Adenosylhomocysteine| + H+ + gamma-Fagarine

3780. R22671
   S-Adenosyl-L-methionine|S-Adenosylmethionine|AdoMet|SAM| + 4,7-Dihydroxy-2-methoxy-9,10-dihydrophenanthrene <=> S-Adenosyl-L-homocysteine|S-Adenosylhomocysteine| + H+ + Orchinol

3781. R22672
   S-Adenosyl-L-methionine|S-Adenosylmethionine|AdoMet|SAM| + Hircinol <=> S-Adenosyl-L-homocysteine|S-Adenosylhomocysteine| + H+ + Loroglossol

3782. R22673
   S-Adenosyl-L-methionine|S-Adenosylmethionine|AdoMet|SAM| + Danthron <=> S-Adenosyl-L-homocysteine|S-Adenosylhomocysteine| + H+ + Chrysophanol

3783. R22674
   S-Adenosyl-L-methionine|S-Adenosylmethionine|AdoMet|SAM| + 4'-Demethyldeoxypodophyllotoxin <=> S-Adenosyl-L-homocysteine|S-Adenosylhomocysteine| + H+ + Deoxypodophyllotoxin

3784. R22675
   S-Adenosyl-L-methionine|S-Adenosylmethionine|AdoMet|SAM| + 4'-Demethylpodophyllotoxin <=> S-Adenosyl-L-homocysteine|S-Adenosylhomocysteine| + H+ + Picropodophyllin

3785. R22676
   S-Adenosyl-L-methionine|S-Adenosylmethionine|AdoMet|SAM| + 4'-Hydroxyacetophenone <=> S-Adenosyl-L-homocysteine|S-Adenosylhomocysteine| + H+ + p-Hydroxypropiophenone

3786. R24780
   S-Adenosyl-L-methionine|S-Adenosylmethionine|AdoMet|SAM| + 4'-Hydroxyacetophenone <=> S-Adenosyl-L-homocysteine|S-Adenosylhomocysteine| + p-Hydroxypropiophenone

3787. R40829
   Propanoate + 4-Hydroxybenzoyl-CoA <=> CoA|CoenzymeA|CoA-SH| + CO2 + p-Hydroxypropiophenone

3788. R2917
   NAD+|NAD|Nicotinamideadenine dinucleotide|DPN|Diphosphopyridinenucleotide|Nadide| + CoA|CoenzymeA|CoA-SH| + 4-Carboxy-4-hydroxy-2-oxoadipate <=> NADH|DPNH|Reducednicotinamide adenine dinucleotide| + CO2 + H+ + (3S)-Citryl-CoA

3789. R243
   NADH|DPNH|Reducednicotinamide adenine dinucleotide| + H+ + Prostaglandin E2 <=> NAD+|NAD|Nicotinamideadenine dinucleotide|DPN|Diphosphopyridinenucleotide|Nadide| + Prostaglandin F2alpha

3790. R244
   NADH|DPNH|Reducednicotinamide adenine dinucleotide| + H+ + Prostaglandin D2 <=> NAD+|NAD|Nicotinamideadenine dinucleotide|DPN|Diphosphopyridinenucleotide|Nadide| + Prostaglandin F2alpha

3791. R247
   NADH|DPNH|Reducednicotinamide adenine dinucleotide| + H+ + D-arabino-Hex-3-ulose 6-phosphate <=> NAD+|NAD|Nicotinamideadenine dinucleotide|DPN|Diphosphopyridinenucleotide|Nadide| + D-Mannitol 1-phosphate

3792. R248
   NADH|DPNH|Reducednicotinamide adenine dinucleotide| + H+ + Sorbose 1-phosphate <=> NAD+|NAD|Nicotinamideadenine dinucleotide|DPN|Diphosphopyridinenucleotide|Nadide| + D-Mannitol 1-phosphate

3793. R249
   NADH|DPNH|Reducednicotinamide adenine dinucleotide| + H+ + Aldohexose 6-phosphate <=> NAD+|NAD|Nicotinamideadenine dinucleotide|DPN|Diphosphopyridinenucleotide|Nadide| + D-Mannitol 1-phosphate

3794. R251
   NADH|DPNH|Reducednicotinamide adenine dinucleotide| + H+ + 3-Dehydrosphinganine <=> NAD+|NAD|Nicotinamideadenine dinucleotide|DPN|Diphosphopyridinenucleotide|Nadide| + Sphinganine

3795. R258
   NAD+|NAD|Nicotinamideadenine dinucleotide|DPN|Diphosphopyridinenucleotide|Nadide| + N-Acyl-D-mannosamine <=> NADH|DPNH|Reducednicotinamide adenine dinucleotide| + H+ + N-Acyl-D-mannosaminolactone

3796. R1092
   NADP+|NADP|Nicotinamideadenine dinucleotide phosphate|beta-Nicotinamideadenine dinucleotide phosphate|TPN|Triphosphopyridinenucleotide| + N-Acyl-D-mannosamine <=> NADPH + H+ + N-Acyl-D-mannosaminolactone

3797. R7283
   H2O + NAD+|NAD|Nicotinamideadenine dinucleotide|DPN|Diphosphopyridinenucleotide|Nadide| + N-Acyl-D-mannosaminolactone <=> NADH|DPNH|Reducednicotinamide adenine dinucleotide| + H+ + Amide + 2-Dehydro-D-glucono-1,5-lactone

3798. R6835
   H2O + NAD+|NAD|Nicotinamideadenine dinucleotide|DPN|Diphosphopyridinenucleotide|Nadide| + N-Acyl-D-glutamate <=> NADH|DPNH|Reducednicotinamide adenine dinucleotide| + 2-Oxoglutarate + H+ + Amide

3799. R7045
   H2O + NAD+|NAD|Nicotinamideadenine dinucleotide|DPN|Diphosphopyridinenucleotide|Nadide| + N-Acyl-aromatic-L-amino acid <=> NADH|DPNH|Reducednicotinamide adenine dinucleotide| + H+ + Amide + Aromatic oxo acid

3800. R7168
   H2O + NAD+|NAD|Nicotinamideadenine dinucleotide|DPN|Diphosphopyridinenucleotide|Nadide| + N-Acyl-D-mannosamine <=> NADH|DPNH|Reducednicotinamide adenine dinucleotide| + H+ + Amide + 2-Dehydro-D-glucose

3801. R419
   NADH|DPNH|Reducednicotinamide adenine dinucleotide| + H+ + 2-Dehydro-D-glucono-1,5-lactone <=> NAD+|NAD|Nicotinamideadenine dinucleotide|DPN|Diphosphopyridinenucleotide|Nadide| + 2-Dehydro-D-glucose

3802. R1037
   NADPH + H+ + 2-Dehydro-D-glucose <=> NADP+|NADP|Nicotinamideadenine dinucleotide phosphate|beta-Nicotinamideadenine dinucleotide phosphate|TPN|Triphosphopyridinenucleotide| + D-Glucose

3803. R1034
   NADPH + H+ + D-galacto-Hexodialdose <=> NADP+|NADP|Nicotinamideadenine dinucleotide phosphate|beta-Nicotinamideadenine dinucleotide phosphate|TPN|Triphosphopyridinenucleotide| + D-Glucose

3804. R1035
   NADPH + H+ + 3-Keto-beta-D-galactose <=> NADP+|NADP|Nicotinamideadenine dinucleotide phosphate|beta-Nicotinamideadenine dinucleotide phosphate|TPN|Triphosphopyridinenucleotide| + D-Glucose

3805. R1775
   2 NADH|DPNH|Reducednicotinamide adenine dinucleotide| + 2 H+ + D-Glucuronate <=> H2O + 2 NAD+|NAD|Nicotinamideadenine dinucleotide|DPN|Diphosphopyridinenucleotide|Nadide| + D-Glucose

3806. R259
   NADH|DPNH|Reducednicotinamide adenine dinucleotide| + Pyridoxal phosphate + H+ <=> NAD+|NAD|Nicotinamideadenine dinucleotide|DPN|Diphosphopyridinenucleotide|Nadide| + Pyridoxine phosphate

3807. R260
   NAD+|NAD|Nicotinamideadenine dinucleotide|DPN|Diphosphopyridinenucleotide|Nadide| + 1-Acyl-sn-glycerol 3-phosphate <=> NADH|DPNH|Reducednicotinamide adenine dinucleotide| + H+ + Acylglycerone phosphate

3808. R10582
   Hydrogen peroxide|H2O2|Oxydol| + 1-Acyl-sn-glycerol 3-phosphate <=> 2 H2O + Acylglycerone phosphate

3809. R19341
   2 NADPH + Oxygen + H+ + Acylglycerone phosphate <=> H2O + 2 NADP+|NADP|Nicotinamideadenine dinucleotide phosphate|beta-Nicotinamideadenine dinucleotide phosphate|TPN|Triphosphopyridinenucleotide| + Carboxylate + Glycerone phosphate

3810. R14753
   H2O + NADP+|NADP|Nicotinamideadenine dinucleotide phosphate|beta-Nicotinamideadenine dinucleotide phosphate|TPN|Triphosphopyridinenucleotide| + Glycerone phosphate <=> NADPH + Oxygen + H+ + Hydroxyacetone phosphate

3811. R456
   NADH|DPNH|Reducednicotinamide adenine dinucleotide| + H+ + Hydroxyacetone phosphate <=> NAD+|NAD|Nicotinamideadenine dinucleotide|DPN|Diphosphopyridinenucleotide|Nadide| + Propane-1,2-diol 1-phosphate

3812. R261
   NADH|DPNH|Reducednicotinamide adenine dinucleotide| + H+ + 5-Hydroxy-2,4-dioxopentanoate <=> NAD+|NAD|Nicotinamideadenine dinucleotide|DPN|Diphosphopyridinenucleotide|Nadide| + 2-Dehydro-3-deoxy-L-arabinonate